Path2Models BMID000000142788: Naphthalene degradation
Organism: Bordetella bronchiseptica 253
2 reactions and 1 gene.
The model assigns no subsystems; reactions are grouped by the KEGG pathway of their KEGG reaction, so a group may be only a fragment of its pathway. Arrows are two-way because the pipeline did not curate directions.

1. 1-hydroxymethylnaphthalene:NAD+ oxidoreductase, EC 1.1.1.1
   H(+) + NADH(2-) + 1-naphthaldehyde <-> (1-naphthyl)methanol + NAD(+)  (intracellular)
   Genes: BN112_3592

2. (2-naphthyl)methanol:NAD+ oxidoreductase, EC 1.1.1.1, 1.1.1.90
   H(+) + NADH(2-) + 2-naphthaldehyde <-> (2-naphthyl)methanol + NAD(+)  (intracellular)
   Genes: BN112_3592